De Novo Triacylglycerol Biosynthesis TG(8:0/16:0/i-19:0) (SMP0037248, PW038151)

Organism: Homo sapiens
Category: Metabolite Pathway / Metabolic

Description
A triglyceride (TG, triacylglycerol, TAG, or triacylglyceride) is an ester derived from glycerol and three fatty acids. Triglycerides are the main constituents of body fat in humans and other animals, as well as vegetable fat. They are also present in the blood to enable the bidirectional transference of adipose fat and blood glucose from the liver, and are a major component of human skin oils. (Wikipedia) De novo biosynthesis of triglycerides is also known as the phosphatidic acid pathway, and it is mainly associated with the liver and adipose tissue. All membrane-localized enzymes are coloured dark green in the image. First, dihydroxyacetone phosphate (or glycerone phosphate) from glycolysis is used by the cytosolic enzyme glycerol-3-phosphate dehydrogenase [NAD(+)] to synthesize sn-glycerol 3-phosphate. Second, the mitochondrial outer membrane enzyme glycerol-3-phosphate acyltransferase esterifies an acyl-group to the sn-1 position of sn-glycerol 3-phosphate to form 1-acyl-sn-glycerol 3-phosphate (lysophosphatidic acid or LPA). The next three steps are localized to the endoplasmic reticulum membrane. The enzyme 1-acyl-sn-glycerol-3-phosphate acyltransferase converts LPA into phosphatidic acid (1,2-diacyl-sn-glycerol 3-phosphate) by esterifying an acyl-group to the sn-2 position of the glycerol backbone. Next, magnesium-dependent phosphatidate phosphatase catalyzes the conversion of phosphatidic acid into diacylglycerol. Last, the enzyme diacylglycerol O-acyltransferase synthesizes triacylglycerol from diacylglycerol and a fatty acyl-CoA.

Proteins
Glycerol-3-phosphate acyltransferase 1, mitochondrial (GPAM, Q9HCL2); Glycerol-3-phosphate dehydrogenase [NAD(+)], cytoplasmic (GPD1, P21695); 1-acyl-sn-glycerol-3-phosphate acyltransferase alpha (AGPAT1, Q99943); Diacylglycerol O-acyltransferase 1 (DGAT1, O75907); Phosphatidate phosphatase LPIN1 (LPIN1, Q14693)

Metabolites
Coenzyme A; DG(8:0/16:0/0:0); Dihydroxyacetone phosphate; Glycerol 3-phosphate; Hydrogen Ion; Isononadecanoyl-CoA; LPA(8:0/0:0); NAD; NADH; Octanoyl-CoA; PA(8:0/16:0); Palmityl-CoA; Phosphate; TG(8:0/16:0/i-19:0); Water

Reactions and transport
1. NADH + Dihydroxyacetone phosphate + Hydrogen Ion => NAD + Glycerol 3-phosphate; enzyme: Glycerol-3-phosphate dehydrogenase [NAD(+)], cytoplasmic (GPD1)
2. Octanoyl-CoA + Glycerol 3-phosphate => Coenzyme A + LPA(8:0/0:0); enzyme: Glycerol-3-phosphate acyltransferase 1, mitochondrial (GPAM)
3. LPA(8:0/0:0) + Palmityl-CoA => Coenzyme A + PA(8:0/16:0); enzyme: 1-acyl-sn-glycerol-3-phosphate acyltransferase alpha (AGPAT1)
4. Water + PA(8:0/16:0) => DG(8:0/16:0/0:0) + Phosphate; enzyme: Phosphatidate phosphatase LPIN1 (LPIN1)
5. Isononadecanoyl-CoA + DG(8:0/16:0/0:0) => Coenzyme A + TG(8:0/16:0/i-19:0); enzyme: Diacylglycerol O-acyltransferase 1 (DGAT1)

Linked pathways
Glycolysis via Dihydroxyacetone phosphate

References
PMID 18238778, PMID 21873652, PMID 16214399, PMID 8944226, PMID 24549054, PMID 7772607, PMID 14702039, PMID 17974005